Purine metabolism in Lactiplantibacillus fabifermentans T30PCM01
Subsystem of Lactobacillus fabifermentans T30PCM01 (Tjmoutinho/Lactobacillus), a genome-scale metabolic model of Lactiplantibacillus fabifermentans T30PCM01. It holds 46 reactions and 41 genes.
The model file names no subsystems; reactions are grouped by the subsystem or pathway that their identifiers have in BiGG, VMH, KEGG or MetaCyc, so a group may be only a fragment of its pathway.

reaction | equation | compartment | EC | gene rule | PMID
ATP phosphohydrolase (protein-secreting) | H2O + ATP -> ADP + Phosphate + H+ | cytosol | 3.6.1.15, 3.6.1.3, 3.6.1.5 | 1400520_._3_._peg_._404 or 1400520_._3_._peg_._782 | -
ATP:adenylylsulfate 3'-phosphotransferase | ATP + APS <-> ADP + 3-phosphoadenylylsulfate + H+ | cytosol | 2.7.1.25 | 1400520_._3_._peg_._1755 | -
guanosine-3',5'-bis(diphosphate) 3'-diphosphohydrolase | H2O + Guanosine 3',5'-bis(diphosphate) -> PPi + GDP | cytosol | 3.1.7.2 | 1400520_._3_._peg_._1668 | -
ATP:AMP phosphotransferase | ATP + AMP + H+ <-> 2 ADP | cytosol | 2.7.4.3 | 1400520_._3_._peg_._918 | -
2'-Deoxyguanosine 5'-triphosphate:oxydized-thioredoxin 2'-oxidoreductase | GTP + trdrd -> H2O + dGTP + trdox | cytosol | 1.17.4.2 | 1400520_._3_._peg_._2571 | -
ATP:dGDP phosphotransferase | ATP + dGDP <-> ADP + dGTP | cytosol | 2.7.4.6 | 1400520_._3_._peg_._232 | -
ATP:deoxyguanosine 5'-phosphotransferase | ATP + Deoxyguanosine <-> ADP + H+ + dGMP | cytosol | 2.7.1.113 | (1400520_._3_._peg_._882 and 1400520_._3_._peg_._882) or 1400520_._3_._peg_._882 | -
ATP:(d)GMP phosphotransferase | ATP + H+ + dGMP <-> ADP + dGDP | cytosol | 2.7.4.12, 2.7.4.8 | 1400520_._3_._peg_._1372 or 1400520_._3_._peg_._1372 | -
Adenosine ribohydrolase | H2O + Adenosine <-> D-Ribose + Adenine | cytosol | 3.2.2.1, 3.2.2.7, 3.2.2.8 | 1400520_._3_._peg_._2257 | -
Xanthosine ribohydrolase | H2O + Xanthosine <-> D-Ribose + XAN | cytosol | 3.2.2.1, 3.2.2.8 | 1400520_._3_._peg_._2257 | -
Inosine ribohydrolase | H2O + Inosine <-> D-Ribose + HYXN | cytosol | 3.2.2.1, 3.2.2.2, 3.2.2.8 | 1400520_._3_._peg_._2257 | -
Guanosine ribohydrolase | H2O + Guanosine <-> D-Ribose + Guanine | cytosol | 3.2.2.1, 3.2.2.8 | 1400520_._3_._peg_._2257 | -
GMP:diphosphate 5-phospho-alpha-D-ribosyltransferase | PRPP + Guanine -> PPi + H+ + GMP | cytosol | 2.4.2.22, 2.4.2.7, 2.4.2.8 | 1400520_._3_._peg_._497 | -
inosine-5'-phosphate:NADP+ oxidoreductase (aminating) | NADPH + 2 H+ + GMP -> NADP + NH3 + IMP | cytosol | 1.6.6.8, 1.7.1.7 | 1400520_._3_._peg_._2771 | -
IMP:L-aspartate ligase (GDP-forming) | GTP + L-Aspartate + IMP -> Phosphate + GDP + 2 H+ + Adenylosuccinate | cytosol | 6.3.4.4 | 1400520_._3_._peg_._2770 | -
N6-(1,2-dicarboxyethyl)AMP AMP-lyase (fumarate-forming) | Adenylosuccinate <-> AMP + Fumarate | cytosol | 4.3.2.2 | 1400520_._3_._peg_._2769 or 1400520_._3_._peg_._2769 | -
1-(5'-Phosphoribosyl)-5-amino-4-(N-succinocarboxamide)-imidazole AMP-lyase | SAICAR <-> H+ + Fumarate + AICAR | cytosol | 4.3.2.2 | 1400520_._3_._peg_._2769 or 1400520_._3_._peg_._2769 | -
10-Formyltetrahydrofolate:5'-phosphoribosyl-5-amino-4-imidazolecarboxamide formyltransferase | 10-Formyltetrahydrofolate + AICAR <-> Tetrahydrofolate + FAICAR | cytosol | 2.1.2.3 | 1400520_._3_._peg_._2341 and 1400520_._3_._peg_._2341 | -
10-Formyltetrahydrofolate:5'-phosphoribosylglycinamide formyltransferase | 10-Formyltetrahydrofolate + GAR <-> H+ + Tetrahydrofolate + N-Formyl-GAR | cytosol | 2.1.2.2 | 1400520_._3_._peg_._2342 or 1400520_._3_._peg_._2342 | -
5'-Phosphoribosylformylglycinamide:L-glutamine amido-ligase (ADP-forming) | H2O + ATP + L-Glutamine + N-Formyl-GAR -> ADP + Phosphate + L-Glutamate + H+ + 5'-Phosphoribosylformylglycinamidine | cytosol | 6.3.5.3 | 1400520_._3_._peg_._2345 and 1400520_._3_._peg_._2346 and 1400520_._3_._peg_._2347 | -
2-(Formamido)-N1-(5-phosphoribosyl)acetamidine cyclo-ligase (ADP-forming) | ATP + 5'-Phosphoribosylformylglycinamidine <-> ADP + Phosphate + H+ + AIR | cytosol | 6.3.3.1 | 1400520_._3_._peg_._2343 or 1400520_._3_._peg_._2343 | -
IMP 1,2-hydrolase (decyclizing) | H2O + IMP <-> FAICAR | cytosol | 2.1.2.3, 3.5.4.10 | 1400520_._3_._peg_._2341 and 1400520_._3_._peg_._2341 | -
IMP:NAD+ oxidoreductase | H2O + NAD + IMP <-> NADH + H+ + XMP | cytosol | 1.1.1.205 | 1400520_._3_._peg_._2700 | -
ATP:GMP phosphotransferase | ATP + H+ + GMP <-> ADP + GDP | cytosol | 2.7.4.8 | 1400520_._3_._peg_._1372 or 1400520_._3_._peg_._1372 | -
IMP:diphosphate phospho-D-ribosyltransferase | PRPP + HYXN -> PPi + H+ + IMP | cytosol | 2.4.2.8 | 1400520_._3_._peg_._497 | -
XMP:pyrophosphate phosphoribosyltransferase | PRPP + XAN -> PPi + H+ + XMP | cytosol | 2.4.2.22, 2.4.2.8 | 1400520_._3_._peg_._497 or 1400520_._3_._peg_._966 | -
Adenine aminohydrolase | H2O + H+ + Adenine -> NH3 + HYXN | cytosol | 3.5.4.2 | 1400520_._3_._peg_._2822 | -
AMP:diphosphate phospho-D-ribosyltransferase | PRPP + Adenine -> PPi + AMP + H+ | cytosol | 2.4.2.7, 2.4.2.8 | 1400520_._3_._peg_._1823 or 1400520_._3_._peg_._2304 | -
5-phosphoribosylamine:diphosphate phospho-alpha-D-ribosyltransferase (glutamate-amidating) | H2O + L-Glutamine + PRPP -> PPi + L-Glutamate + H+ + 5-Phosphoribosylamine | cytosol | 2.4.2.14 | 1400520_._3_._peg_._2344 | -
5-Phospho-D-ribosylamine:glycine ligase (ADP-forming) | ATP + Glycine + 5-Phosphoribosylamine -> ADP + Phosphate + H+ + GAR | cytosol | 6.3.4.13 | 1400520_._3_._peg_._2340 | -
ATP:GDP phosphotransferase | ATP + GDP <-> ADP + GTP | cytosol | 2.7.4.6 | 1400520_._3_._peg_._232 | -
1-(5-Phosphoribosyl)-5-amino-4-carboxyimidazole:L-aspartate ligase (ADP-forming) | ATP + L-Aspartate + 5'-Phosphoribosyl-4-carboxy-5-aminoimidazole -> ADP + Phosphate + H+ + SAICAR | cytosol | 6.3.2.6 | 1400520_._3_._peg_._2348 or 1400520_._3_._peg_._2343 | -
ATP:IDP phosphotransferase | ATP + IDP <-> ADP + ITP | cytosol | 2.7.4.6 | 1400520_._3_._peg_._232 | -
ADPribose ribophosphohydrolase | H2O + ADPribose -> AMP + 2 H+ + ribose-5-phosphate | cytosol | 3.6.1.-, 3.6.1.13, 3.6.1.21 | 1400520_._3_._peg_._1914 | -
ATP:deoxyadenosine 5'-phosphotransferase | ATP + Deoxyadenosine <-> ADP + H+ + dAMP | cytosol | 2.7.1.76 | 1400520_._3_._peg_._882 and 1400520_._3_._peg_._882 | -
ATP:dAMP phosphotransferase | ATP + H+ + dAMP <-> ADP + dADP | cytosol | 2.7.4.11, 2.7.4.3 | 1400520_._3_._peg_._918 | -
ATP:dADP phosphotransferase | ATP + dADP <-> ADP + dATP | cytosol | 2.7.4.6 | 1400520_._3_._peg_._232 | -
2'-Deoxyadenosine 5'-diphosphate:oxidized-thioredoxin 2'-oxidoreductase | ADP + trdrd -> H2O + dADP + trdox | cytosol | 1.17.4.1 | (1400520_._3_._peg_._3146 or 1400520_._3_._peg_._3417) and (1400520_._3_._peg_._3414 or 1400520_._3_._peg_._3415 or 1400520_._3_._peg_._572) and (1400520_._3_._peg_._3416 or 1400520_._3_._peg_._573) | -
ATP:GTP 3'-diphosphotransferase | ATP + GTP <-> AMP + 2 H+ + Guanosine 5'-triphosphate,3'-diphosphate | cytosol | 2.7.6.5 | 1400520_._3_._peg_._1668 or (1400520_._3_._peg_._1949 or 1400520_._3_._peg_._288) | -
2',3'-Cyclic AMP 3'-nucleotidohydrolase | H2O + 2',3'-Cyclic AMP -> H+ + 3'-AMP | cytosol | 3.1.4.16 | 1400520_._3_._peg_._2881 | -
2',3'-Cyclic GMP 3'-nucleotidohydrolase | H2O + 2',3'-Cyclic GMP -> H+ + Gp | cytosol | 3.1.4.16 | 1400520_._3_._peg_._2881 | -
ATP:adenosine 5'-phosphotransferase | ATP + Adenosine <-> ADP + AMP + H+ | cytosol | 2.7.1.20, 2.7.1.74 | 1400520_._3_._peg_._1271 | -
2'-Deoxyguanosine 5'-diphosphate:oxidized-thioredoxin 2'-oxidoreductase | GDP + trdrd -> H2O + dGDP + trdox | cytosol | 1.17.4.1 | (1400520_._3_._peg_._3146 or 1400520_._3_._peg_._3417) and (1400520_._3_._peg_._3414 or 1400520_._3_._peg_._3415 or 1400520_._3_._peg_._572) and (1400520_._3_._peg_._3416 or 1400520_._3_._peg_._573) | -
5-Hydroxyisourate amidohydrolase | H2O + 5-Hydroxyisourate -> H+ + 5-Hydroxy-2-oxo-4-ureido-2,5-dihydro-1H-imidazole-5-carboxylate | cytosol | 3.5.2.17 | 1400520_._3_._peg_._2331 | -
rxn04457 | 5-Hydroxy-2-oxo-4-ureido-2,5-dihydro-1H-imidazole-5-carboxylate -> CO2 + (R)-Allantoin | cytosol | - | - | -
2'-Deoxyadenosine 5'-triphosphate:oxydized-thioredoxin 2'-oxidoreductase | ATP + trdrd -> H2O + dATP + trdox | cytosol | 1.17.4.2 | 1400520_._3_._peg_._2571 | -

Genes: 1400520_._3_._peg_._497, 1400520_._3_._peg_._404, 1400520_._3_._peg_._782, 1400520_._3_._peg_._2769, 1400520_._3_._peg_._1755, 1400520_._3_._peg_._1668, 1400520_._3_._peg_._2771, 1400520_._3_._peg_._918, 1400520_._3_._peg_._2822, 1400520_._3_._peg_._2571, 1400520_._3_._peg_._882, 1400520_._3_._peg_._2257, 1400520_._3_._peg_._1823, 1400520_._3_._peg_._2304, 1400520_._3_._peg_._2344, 1400520_._3_._peg_._232, 1400520_._3_._peg_._2770, 1400520_._3_._peg_._1372, 1400520_._3_._peg_._2348, 1400520_._3_._peg_._2343, 1400520_._3_._peg_._966, 1400520_._3_._peg_._2341, 1400520_._3_._peg_._1914, 1400520_._3_._peg_._2340, 1400520_._3_._peg_._3146, 1400520_._3_._peg_._3417, 1400520_._3_._peg_._3414, 1400520_._3_._peg_._3415, 1400520_._3_._peg_._572, 1400520_._3_._peg_._3416, 1400520_._3_._peg_._573, 1400520_._3_._peg_._1949, 1400520_._3_._peg_._288, 1400520_._3_._peg_._2881, 1400520_._3_._peg_._2700, 1400520_._3_._peg_._2345, 1400520_._3_._peg_._2346, 1400520_._3_._peg_._2347, 1400520_._3_._peg_._1271, 1400520_._3_._peg_._2331, 1400520_._3_._peg_._2342